Cardiolipin Biosynthesis CL(a-13:0/18:2(9Z,11Z)/i-21:0/i-19:0) (SMP0043603, PW044507)

Organism: Homo sapiens
Category: Disease

Description:
Cardiolipin (CL) is an important component of the inner mitochondrial membrane where it constitutes about 20% of the total lipid composition. It is essential for the optimal function of numerous enzymes that are involved in mitochondrial energy metabolism. (Wikipedia) Cardiolipin biosynthesis occurs mainly in the mitochondria, but there also exists an alternative synthesis route for CDP-diacylglycerol that takes place in the endoplasmic reticulum. This second route may supplement this pathway. All membrane-localized enzymes are coloured dark green in the image. First, dihydroxyacetone phosphate (or glycerone phosphate) from glycolysis is used by the cytosolic enzyme glycerol-3-phosphate dehydrogenase [NAD(+)] to synthesize sn-glycerol 3-phosphate. Second, the mitochondrial outer membrane enzyme glycerol-3-phosphate acyltransferase esterifies an acyl-group to the sn-1 position of sn-glycerol 3-phosphate to form 1-acyl-sn-glycerol 3-phosphate (lysophosphatidic acid or LPA). Third, the enzyme 1-acyl-sn-glycerol-3-phosphate acyltransferase converts LPA into phosphatidic acid (PA or 1,2-diacyl-sn-glycerol 3-phosphate) by esterifying an acyl-group to the sn-2 position of the glycerol backbone. PA is then transferred to the inner mitochondrial membrane to continue cardiolipin synthesis. Fourth, magnesium-dependent phosphatidate cytidylyltransferase catalyzes the conversion of PA into CDP-diacylglycerol. Fifth, CDP-diacylglycerol--glycerol-3-phosphate 3-phosphatidyltransferase synthesizes phosphatidylglycerophosphate (PGP). Sixth, phosphatidylglycerophosphatase and protein-tyrosine phosphatase dephosphorylates PGP to form phosphatidylglycerol (PG). Last, cardiolipin synthase catalyzes the synthesis of cardiolipin by transferring a phosphatidyl group from a second CDP-diacylglycerol to PG. It requires a divalent metal cation cofactor. Newly synthesized cardiolipins undergo remodeling, a process carried out by the enzyme tafazzin. A mutated tafazzin gene disrupts this post-synthetic remodeling and causes Barth syndrome (BTHS), an X-linked human disease (PMID: 16973164). BTHS patients seem to lack acyl specificity and consequently, many potential cardiolipin species can exist (PMID: 16226238).

Proteins:
Phosphatidate cytidylyltransferase 2 (CDS2, O95674); Cardiolipin synthase (CRLS1, Q9UJA2); CDP-diacylglycerol--glycerol-3-phosphate 3-phosphatidyltransferase, mitochondrial (PGS1, Q32NB8); Glycerol-3-phosphate acyltransferase 1, mitochondrial (GPAM, Q9HCL2); Glycerol-3-phosphate dehydrogenase [NAD(+)], cytoplasmic (GPD1, P21695); Phosphatidylglycerophosphatase and protein-tyrosine phosphatase 1 (PTPMT1, Q8WUK0); 1-acyl-sn-glycerol-3-phosphate acyltransferase epsilon (AGPAT5, Q9NUQ2)

Metabolites:
(9Z,11Z)-Octadecadienoyl-CoA; Anteisotridecanoyl-CoA; CDP-DG(a-13:0/18:2(9Z,11Z)); CDP-DG(i-21:0/i-19:0); CL(a-13:0/18:2(9Z,11Z)/i-21:0/i-19:0); Coenzyme A; Cytidine monophosphate; Cytidine triphosphate; Dihydroxyacetone phosphate; Glycerol 3-phosphate; Hydrogen Ion; LPA(a-13:0/0:0); NAD; NADH; PA(a-13:0/18:2(9Z,11Z)); PG(a-13:0/18:2(9Z,11Z)); PGP(a-13:0/18:2(9Z,11Z)); Phosphate; Pyrophosphate; Water

Reactions:
1. NADH + Dihydroxyacetone phosphate + Hydrogen Ion => NAD + Glycerol 3-phosphate; enzyme: Glycerol-3-phosphate dehydrogenase [NAD(+)], cytoplasmic (GPD1)
2. Anteisotridecanoyl-CoA + Glycerol 3-phosphate => Coenzyme A + LPA(a-13:0/0:0); enzyme: Glycerol-3-phosphate acyltransferase 1, mitochondrial (GPAM)
3. LPA(a-13:0/0:0) + (9Z,11Z)-Octadecadienoyl-CoA => Coenzyme A + PA(a-13:0/18:2(9Z,11Z)); enzyme: 1-acyl-sn-glycerol-3-phosphate acyltransferase epsilon (AGPAT5)
4. Cytidine triphosphate + PA(a-13:0/18:2(9Z,11Z)) => CDP-DG(a-13:0/18:2(9Z,11Z)) + Pyrophosphate; enzyme: Phosphatidate cytidylyltransferase 2 (CDS2); EC 2.7.7.41
5. CDP-DG(a-13:0/18:2(9Z,11Z)) + Glycerol 3-phosphate => Cytidine monophosphate + PGP(a-13:0/18:2(9Z,11Z)); enzyme: CDP-diacylglycerol--glycerol-3-phosphate 3-phosphatidyltransferase, mitochondrial (PGS1); EC 2.7.8.5
6. Water + PGP(a-13:0/18:2(9Z,11Z)) => PG(a-13:0/18:2(9Z,11Z)) + Phosphate; enzyme: Phosphatidylglycerophosphatase and protein-tyrosine phosphatase 1 (PTPMT1)
7. PG(a-13:0/18:2(9Z,11Z)) + CDP-DG(i-21:0/i-19:0) => Cytidine monophosphate + CL(a-13:0/18:2(9Z,11Z)/i-21:0/i-19:0); enzyme: Cardiolipin synthase (CRLS1)

Linked pathways:
Glycolysis via Dihydroxyacetone phosphate

References:
PMID 16678169, PMID 21173190, PMID 22409430, PMID 18238778, PMID 16460752, PMID 24549054, PMID 7772607, PMID 14702039, PMID 17974005